One subsystem of Path2Models BMID000000141393, a genome-scale metabolic model of Acidobacterium capsulatum (strain ATCC 51196 / DSM 11244 / JCM 7670): 11 reactions and 15 genes.
The model assigns no subsystems; reactions are grouped by the KEGG pathway of their KEGG reaction, so a group may be only a fragment of its pathway. Arrows are two-way because the pipeline did not curate directions.

1. glycine oxidase, EC 1.4.3.19
   2-iminoacetate <-> glycine  (intracellular)
   Genes: ACP_1788

2. L-cysteine:[ThiI] sulfurtransferase, EC 2.8.1.7
   L-cysteine zwitterion + [Enzyme]-cysteine <-> L-alanine zwitterion + [Enzyme]-S-sulfanylcysteine  (intracellular)
   Genes: ACP_1610 or ACP_2544 or ACP_3187

3. ATP:4-amino-2-methyl-5-phosphomethylpyrimidine phosphotransferase, EC 2.7.4.7
   2-Methyl-4-amino-5-hydroxymethylpyrimidine diphosphate + ADP <-> ATP + 4-amino-2-methyl-5-phosphonatomethylpyrimidine(2-)  (intracellular)
   Genes: ACP_0903 or MetaCyc_GKF4_885_MONOMER

4. ATP:4-amino-5-hydroxymethyl-2-methylpyrimidine 5-phosphotransferase, EC 2.7.1.49
   H(+) + ADP + 4-amino-2-methyl-5-phosphonatomethylpyrimidine(2-) <-> ATP + 4-amino-5-hydroxymethyl-2-methylpyrimidine  (intracellular)
   Genes: ACP_0903 or MetaCyc_GKF4_885_MONOMER

5. R03472
   4-amino-5-hydroxymethyl-2-methylpyrimidine <-> 5-amino-1-(5-phosphonato-D-ribosyl)imidazol-3-ium  (intracellular)
   Genes: ACP_2763

6. 2-methyl-4-amino-5-hydroxymethylpyrimidine-diphosphate:4-methyl-5-(2-phosphoethyl)-thiazole 2-methyl-4-aminopyridine-5-methenyltransferase, EC 2.5.1.3
   H(+) + 2-Methyl-4-amino-5-hydroxymethylpyrimidine diphosphate + 4-methyl-5-(2-phosphonatooxyethyl)thiazole(2-) <-> diphosphate(3-) + thiamine(1+) monophosphate(2-)  (intracellular)
   Genes: ACP_0120 or ACP_2381 or MetaCyc_GKF4_2332_MONOMER or MetaCyc_GKF4_119_MONOMER

7. ATP:thiamin-phosphate phosphotransferase, EC 2.7.4.16
   ATP + thiamine(1+) monophosphate(2-) <-> ADP + Thiamine diphosphate  (intracellular)
   Genes: ACP_2909 or MetaCyc_GKF4_2854_MONOMER

8. Thiamin diphosphate phosphohydrolase, EC 3.6.1.15
   H2O + Thiamine diphosphate <-> H(+) + thiamine(1+) monophosphate(2-) + phosphate  (intracellular)
   Genes: ACP_2909

9. 1-Deoxy-D-xylulose-5-phosphate pyruvate-lyase (carboxylating), EC 2.2.1.7
   H(+) + pyruvate + D-glyceraldehyde 3-phosphate <-> CO(2) + 1-deoxy-D-xylulose 5-phosphate(2-)  (intracellular)
   Genes: ACP_2818 or MetaCyc_GKF4_2765_MONOMER

10. 2-(2-carboxy-4-methylthiazol-5-yl)ethyl phosphate isomerase, EC 5.3.99.10
   2-(2-carboxy-4-methylthiazol-5-yl)ethyl phosphate <-> (R,Z)- 2-(2-carboxy-4-methylthiazol-5(2H)-ylidene)ethyl phosphate  (intracellular)

11. ATP:4-methyl-5-(2-hydroxyethyl)-thiazole 2-phosphotransferase, EC 2.7.1.50
   H(+) + ADP + 4-methyl-5-(2-phosphonatooxyethyl)thiazole(2-) <-> ATP + 5-(2-hydroxyethyl)-4-methylthiazole  (intracellular)
   Genes: MetaCyc_GKF4_119_MONOMER

Subsystem: Thiamine metabolism